Porphyrin and chlorophyll metabolism in Corynebacterium urealyticum DSM 7111
Subsystem of 1267754.3 (emmamglass/Bacterial_Pathogens_GENRE_Database), a genome-scale metabolic model of Corynebacterium urealyticum DSM 7111. It holds 29 reactions and 36 genes.
The model file names no subsystems; reactions are grouped by the subsystem or pathway that their identifiers have in BiGG, VMH, KEGG or MetaCyc, so a group may be only a fragment of its pathway.
Identifiers like bpsa:BBU_1201 are KEGG genes, often of other species, which seem to stand in for this genome's matching genes.

1. CobT (rxn38087_c), EC 2.4.2.21
   Nicotinate ribonucleotide + Dimethylbenzimidazole <=> Niacin + alpha-Ribazole 5'-phosphate + H+  (cytosol)
   Genes: bpsa:BBU_1201 or cua:CU7111_1225

2. alpha-ribazole 5-phosphate phosphatase (rxn03150_c), EC 3.1.3.73
   H2O + alpha-Ribazole 5'-phosphate => alpha-Ribazole + Phosphate  (cytosol)
   Genes: cua:CU7111_1279 or aer:AERYTH_11120

3. rxn11665 (rxn11665_c)
   Mg-Protoporphyrin IX 13-monomethyl ester + H2O + A <=> 13(1)-Hydroxy-Mg-protoporphyrin IX 13-monomethyl ester + AH2  (cytosol)
   Genes: dal:Dalk_1168 or dcb:C3Y92_01135 or cyj:Cyan7822_3999

4. rxn11666 (rxn11666_c)
   13(1)-Hydroxy-Mg-protoporphyrin IX 13-monomethyl ester + A <=> 13(1)-Oxo-Mg-protoporphyrin IX 13-monomethyl ester + AH2  (cytosol)
   Genes: dal:Dalk_1168 or dcb:C3Y92_01135 or cyj:Cyan7822_3999

5. rxn11667 (rxn11667_c)
   13(1)-Oxo-Mg-protoporphyrin IX 13-monomethyl ester + A <=> Divinylprotochlorophyllide + AH2  (cytosol)
   Genes: dal:Dalk_1168 or dcb:C3Y92_01135 or cyj:Cyan7822_3999

6. rxn11593 (rxn11593_c)
   CoproporphyrinogenIII + 3 A <=> Coproporphyrin III + 3 AH2  (cytosol)
   Genes: cur:cu0916

7. S-Adenosyl-L-Methionine:Cobalt-Precorrin-5B (C1)-Methyltransferase (rxn07587_c), EC 2.1.1.195
   Cobalt-precorrin 5B + S-Adenosyl-L-methionine <=> Cobalt-precorrin 6 + S-Adenosyl-homocysteine + H+  (cytosol)
   Genes: pth:PTH_0951 or fpa:FPR_29210 or fpr:FP2_02770 or fpra:CG447_11805

8. Uroporphyrinogen Methyltransferase (rxn35413_c), EC 2.1.1.107
   UroporphyrinogenIII + 2 S-Adenosyl-L-methionine <=> 2 S-Adenosyl-homocysteine + H+ + Precorrin 2  (cytosol)
   Genes: nsn:EXE58_17885 or cur:cu0843 or cua:CU7111_0231

9. Precorrin 5 <=> Precorrin 6X (rxn03534_c), EC 2.1.1.152
   Precorrin 5 + H2O + S-Adenosyl-L-methionine <=> Precorrin 6A + S-Adenosyl-homocysteine + Acetate + 2 H+  (cytosol)
   Genes: mbry:B1812_16085

10. S-Adenosyl-L-methionine:uroporphyrin-III C-methyltransferase (rxn02774_c), EC 1.3.1.76
   Precorrin 2 + NAD <=> Sirohydrochlorin + NADH + 2 H+  (cytosol)
   Genes: nsn:EXE58_17885

11. Sirohydrochlorin Ferrochelatase (rxn28987_c), EC 4.99.1.4
   Sirohydrochlorin + Fe2+ <=> Siroheme + 2 H+  (cytosol)
   Genes: nsn:EXE58_17885

12. Anaerobic Cobalt Chelatase (rxn37661_c), EC 4.99.1.3
   Co2+ + Sirohydrochlorin <=> Cobalt-precorrin 2 + 2 H+  (cytosol)
   Genes: kal:KALB_1452 or ccn:H924_11810

13. Ferroxidase, Iron Ii:Oxygen Oxidoreductase (rxn31826_c), EC 1.16.3.1
   O2 + 4 H+ + 4 Fe2+ <=> 4 fe3 + 2 H2O  (cytosol)
   Genes: cua:CU7111_0104 or bsol:FSW04_14200

14. precorrin-8X methylmutase (rxn04052_c), EC 5.4.1.2, 5.4.99.60
   Cobalt-precorrin 8 <=> Cobyrinate + H+  (cytosol)
   Genes: oni:Osc7112_1118

15. Precorrin 8X 11,12-methylmutase (rxn03512_c), EC 5.4.1.2, 5.4.99.61
   Precorrin 8 + 3 H+ <=> Hydrogenobyrinate  (cytosol)
   Genes: oni:Osc7112_1118

16. RXN-10642 (rxn35415_c), EC 4.1.1.37
   UroporphyrinogenI + 4 H+ => CoproporphyrinogenI + 4 CO2  (cytosol)
   Genes: cur:cu0915

17. (4-[2-carboxyethyl]-3-[carboxymethyl]pyrrol-2-yl)methyltransferase (hydrolysing) (rxn30743_c), EC 2.5.1.61, 4.3.1.8
   4 Porphobilinogen + H2O => Hydroxymethylbilane + 4 NH3  (cytosol)
   Genes: cua:CU7111_0230

18. Hydroxymethylbilane hydro-lyase(cyclizing) (rxn31104_c), EC 4.2.1.75
   Hydroxymethylbilane <=> H2O + UroporphyrinogenIII  (cytosol)
   Genes: cua:CU7111_0231

19. Uroporphyrinogen Iii Decarboxylase (rxn27432_c), EC 4.1.1.37
   4 H+ + UroporphyrinogenIII => CoproporphyrinogenIII + 4 CO2  (cytosol)
   Genes: cur:cu0915

20. Coproporphyrinogen-Iii:S-Adenosyl-L-Methionine Oxidoreductase(Decarboxylating) (rxn32318_c), EC 1.3.98.3, 1.3.99.22
   2 S-Adenosyl-L-methionine + CoproporphyrinogenIII <=> 2 CO2 + 2 L-Methionine + ProtoporphyrinogenIX + 2 5'-Deoxyadenosine  (cytosol)
   Genes: csr:Cspa_c34350 or sti:Sthe_2394

21. Protoporphyrinogen Oxidase (Ppox) (rxn31241_c), EC 1.3.3.4
   2 ProtoporphyrinogenIX + 3 O2 <=> 6 H2O + 2 Protoporphyrin  (cytosol)
   Genes: cur:cu0916

22. Magnesium-protoporphyrin IX chelatase (rxn38539_c), EC 6.6.1.1
   Mg + Protoporphyrin + H2O + ATP <=> Mg-protoporphyrin IX + ADP + Phosphate + 3 H+  (cytosol)
   Genes: elq:Ga0102493_111846

23. FCLT (rxn30378_c), EC 4.99.1.1
   Fe2+ + Protoporphyrin <=> Heme + 2 H+  (cytosol)
   Genes: acij:JS278_00702 or cua:CU7111_1818 or pad:TIIST44_06240

24. Heme O Biosynthesis (rxn38143_c), EC 2.5.1.-
   Farnesyldiphosphate + H2O + Heme <=> hemeO + PPi + H+  (cytosol)
   Genes: cur:cu1000

25. rxn05121 (rxn05121_c)
   hemeO <=> hemeA  (cytosol)
   Genes: cua:CU7111_0985

26. Glutamate--Trna Ligase (rxn32256_c), EC 6.1.1.17, 6.1.1.24
   tRNA-Glu + ATP + L-Glutamate <=> L-Glutamyl-tRNA-Glu + PPi + AMP + H+  (cytosol)
   Genes: cua:CU7111_1852 or cur:cu0770

27. L-Glutamate-Semialdehyde: Nadp+ Oxidoreductase(L-Glutamyl-Trna(Glu)-Forming) (rxn32128_c), EC 1.2.1.70
   NADPH + H+ + L-Glutamyl-tRNA-Glu <=> L-Glutamate1-semialdehyde + NADP + tRNA-Glu  (cytosol)
   Genes: cur:cu0224

28. (S)-4-Amino-5-oxopentanoate 4,5-aminomutase (rxn38136_c), EC 5.4.3.8
   L-Glutamate1-semialdehyde <=> 5-Aminolevulinate  (cytosol)
   Genes: cua:CU7111_0237

29. 5-Aminolevulinate hydro-lyase(adding 5-aminolevulinate and (rxn28081_c), EC 4.2.1.24
   2 5-Aminolevulinate => 2 H2O + H+ + Porphobilinogen  (cytosol)
   Genes: cua:CU7111_0234

Genes: bpsa:BBU_1201, cua:CU7111_1225, cua:CU7111_0230, elq:Ga0102493_111846, cua:CU7111_1852, cur:cu0770, dal:Dalk_1168, dcb:C3Y92_01135, cyj:Cyan7822_3999, cur:cu0224, cua:CU7111_1279, aer:AERYTH_11120, acij:JS278_00702, cua:CU7111_1818, pad:TIIST44_06240, pth:PTH_0951, fpa:FPR_29210, fpr:FP2_02770, fpra:CG447_11805, cua:CU7111_0104, bsol:FSW04_14200, cur:cu1000, oni:Osc7112_1118, nsn:EXE58_17885, cur:cu0843, cua:CU7111_0231, mbry:B1812_16085, cua:CU7111_0234, cua:CU7111_0237, cua:CU7111_0985, cur:cu0915, kal:KALB_1452, ccn:H924_11810, cur:cu0916, csr:Cspa_c34350, sti:Sthe_2394